De Novo Triacylglycerol Biosynthesis TG(15:0/14:0/24:1(15Z)) (SMP0016936, PW017811)

Organism: Homo sapiens
Category: Metabolite Pathway / Metabolic

Description
A triglyceride (TG, triacylglycerol, TAG, or triacylglyceride) is an ester derived from glycerol and three fatty acids. Triglycerides are the main constituents of body fat in humans and other animals, as well as vegetable fat. They are also present in the blood to enable the bidirectional transference of adipose fat and blood glucose from the liver, and are a major component of human skin oils. (Wikipedia) De novo biosynthesis of triglycerides is also known as the phosphatidic acid pathway, and it is mainly associated with the liver and adipose tissue. All membrane-localized enzymes are coloured dark green in the image. First, dihydroxyacetone phosphate (or glycerone phosphate) from glycolysis is used by the cytosolic enzyme glycerol-3-phosphate dehydrogenase [NAD(+)] to synthesize sn-glycerol 3-phosphate. Second, the mitochondrial outer membrane enzyme glycerol-3-phosphate acyltransferase esterifies an acyl-group to the sn-1 position of sn-glycerol 3-phosphate to form 1-acyl-sn-glycerol 3-phosphate (lysophosphatidic acid or LPA). The next three steps are localized to the endoplasmic reticulum membrane. The enzyme 1-acyl-sn-glycerol-3-phosphate acyltransferase converts LPA into phosphatidic acid (1,2-diacyl-sn-glycerol 3-phosphate) by esterifying an acyl-group to the sn-2 position of the glycerol backbone. Next, magnesium-dependent phosphatidate phosphatase catalyzes the conversion of phosphatidic acid into diacylglycerol. Last, the enzyme diacylglycerol O-acyltransferase synthesizes triacylglycerol from diacylglycerol and a fatty acyl-CoA.

Proteins
Glycerol-3-phosphate acyltransferase 1, mitochondrial (GPAM, Q9HCL2); Glycerol-3-phosphate dehydrogenase [NAD(+)], cytoplasmic (GPD1, P21695); 1-acyl-sn-glycerol-3-phosphate acyltransferase alpha (AGPAT1, Q99943); Diacylglycerol O-acyltransferase 1 (DGAT1, O75907); Phosphatidate phosphatase LPIN1 (LPIN1, Q14693)

Metabolites
Coenzyme A; DG(15:0/14:0/0:0); Dihydroxyacetone phosphate; Glycerol 3-phosphate; Hydrogen Ion; LPA(15:0/0:0); NAD; NADH; Nervonoyl-CoA; PA(15:0/14:0); Pentadecanoyl-CoA; Phosphate; TG(15:0/14:0/24:1(15Z)); Tetradecanoyl-CoA; Water

Steps
1. NADH + Dihydroxyacetone phosphate + Hydrogen Ion => NAD + Glycerol 3-phosphate; catalyst: Glycerol-3-phosphate dehydrogenase [NAD(+)], cytoplasmic (GPD1)
2. Pentadecanoyl-CoA + Glycerol 3-phosphate => Coenzyme A + LPA(15:0/0:0); catalyst: Glycerol-3-phosphate acyltransferase 1, mitochondrial (GPAM)
3. LPA(15:0/0:0) + Tetradecanoyl-CoA => Coenzyme A + PA(15:0/14:0); catalyst: 1-acyl-sn-glycerol-3-phosphate acyltransferase alpha (AGPAT1)
4. Water + PA(15:0/14:0) => DG(15:0/14:0/0:0) + Phosphate; catalyst: Phosphatidate phosphatase LPIN1 (LPIN1)
5. Nervonoyl-CoA + DG(15:0/14:0/0:0) => Coenzyme A + TG(15:0/14:0/24:1(15Z)); catalyst: Diacylglycerol O-acyltransferase 1 (DGAT1)

Linked pathways
Glycolysis via Dihydroxyacetone phosphate

References
PMID 18238778, PMID 21873652, PMID 16214399, PMID 8944226, PMID 24549054, PMID 7772607, PMID 14702039, PMID 17974005